A KEGG organism pathway
Organism: Solibaculum mannosilyticum (Prokaryotes > Bacteria > Clostridia > Solibaculum)
The steps and any description are KEGG's general ones. This genome's genes are matched to them by orthology.
Only part of this genome's gene assignments is listed here.

## Reaction sequence 1
1. IMP => Xanthosine 5'-phosphate. IMP + NAD+ + H2O <=> Xanthosine 5'-phosphate + NADH + H+ (R01130, EC 1.1.1.205). Catalysed by IMP dehydrogenase: guaB (C12CBH8_04920).
2. Xanthosine 5'-phosphate => GMP. ATP + Xanthosine 5'-phosphate + Ammonia <=> AMP + Diphosphate + GMP (R01230, EC 6.3.5.2). Catalysed by GMP synthase (glutamine-hydrolysing): guaA (C12CBH8_20370), guaA2 (C12CBH8_20750). Alternatively: ATP + Xanthosine 5'-phosphate + L-Glutamine + H2O <=> AMP + Diphosphate + GMP + L-Glutamate (R01231, EC 6.3.5.2). Catalysed by GMP synthase (glutamine-hydrolysing): guaA, guaA2.
3. GMP <=> GDP. ATP + GMP <=> ADP + GDP (R00332, EC 2.7.4.8). Catalysed by guanylate kinase: gmk (C12CBH8_07240).
4. GDP <=> GTP. ATP + GDP <=> ADP + GTP (R00330, EC 2.7.4.6). Catalysed by nucleoside-diphosphate kinase: C12CBH8_12060.

## Reaction sequence 2
1. UMP <=> UDP. ATP + UMP <=> ADP + UDP (R00158, EC 2.7.4.22). Catalysed by uridylate kinase: pyrH (C12CBH8_06700).
2. UDP <=> UTP. ATP + UDP <=> ADP + UTP (R00156, EC 2.7.4.6). Catalysed by nucleoside-diphosphate kinase: C12CBH8_12060.
3. UTP => CTP. ATP + UTP + Ammonia <=> ADP + Orthophosphate + CTP (R00571, EC 6.3.4.2). Catalysed by CTP synthase: pyrG (C12CBH8_20380). Alternatively: ATP + UTP + L-Glutamine + H2O <=> ADP + Orthophosphate + CTP + L-Glutamate (R00573, EC 6.3.4.2). Catalysed by CTP synthase: pyrG.
4. CTP <=> CDP. ATP + CDP <=> ADP + CTP (R00570, EC 2.7.4.6). Catalysed by nucleoside-diphosphate kinase: C12CBH8_12060.

## Reaction sequence 3 (genes listed for only part of it)
1. IMP => N6-(1,2-Dicarboxyethyl)-AMP. GTP + IMP + L-Aspartate <=> GDP + Orthophosphate + N6-(1,2-Dicarboxyethyl)-AMP (R01135, EC 6.3.4.4). Catalysed by adenylosuccinate synthase: purA (C12CBH8_20340).
2. N6-(1,2-Dicarboxyethyl)-AMP => AMP. Reaction R01083.
3. AMP <=> ADP. Reaction R00127 or R00333.
4. ADP <=> ATP. ATP + NDP <=> ADP + Nucleoside triphosphate (R00331, EC 2.7.4.6). Catalysed by nucleoside-diphosphate kinase: C12CBH8_12060.

## Reaction sequence 4 (genes listed for only part of it)
1. ADP => dADP. Reaction R02017.
2. dADP <=> dATP. ATP + dADP <=> ADP + dATP (R01137, EC 2.7.4.6). Catalysed by nucleoside-diphosphate kinase: C12CBH8_12060.
3. New starting compound: GDP => dGDP. Reaction R02019.
4. dGDP <=> dGTP. ATP + dGDP <=> ADP + dGTP (R01857, EC 2.7.4.6). Catalysed by nucleoside-diphosphate kinase: C12CBH8_12060.
5. New starting compound: CDP => dCDP. Reaction R02024.
6. dCDP <=> dCTP. ATP + dCDP <=> ADP + dCTP (R02326, EC 2.7.4.6). Catalysed by nucleoside-diphosphate kinase: C12CBH8_12060.
7. New starting compound: UDP <=> dUDP. Reaction R02018.
8. dUDP <=> dUTP. ATP + dUDP <=> ADP + dUTP (R02331, EC 2.7.4.6). Catalysed by nucleoside-diphosphate kinase: C12CBH8_12060.

## Reaction sequence 5 (genes listed for only part of it)
1. UDP <=> dUDP. Reaction R02018.
2. dUDP <=> dUTP. Reaction R02331 (C12CBH8_12060), as in step 8 of reaction sequence 4.
3. dUTP => dUMP. Reaction R02100.
4. dUMP => dTMP. 5,10-Methylenetetrahydrofolate + dUMP + NADPH + H+ <=> Tetrahydrofolate + dTMP + NADP+ (R06613, EC 2.1.1.148). Catalysed by thymidylate synthase (FAD): thyX (C12CBH8_21300).
5. dTMP => dTDP. ATP + dTMP <=> ADP + dTDP (R02094, EC 2.7.4.9). Catalysed by dTMP kinase: tmk (C12CBH8_21290).
6. dTDP <=> dTTP. ATP + dTDP <=> ADP + dTTP (R02093, EC 2.7.4.6). Catalysed by nucleoside-diphosphate kinase: C12CBH8_12060.

## Further reactions
Adenosine => Inosine. Adenosine + H2O <=> Inosine + Ammonia (R01560, EC 3.5.4.4). Catalysed by purine-nucleoside/S-methyl-5'-thioadenosine phosphorylase / adenosine deaminase: C12CBH8_15830.
Inosine <=> Hypoxanthine. Inosine + Orthophosphate <=> Hypoxanthine + alpha-D-Ribose 1-phosphate (R01863, EC 2.4.2.1). Catalysed by purine-nucleoside/S-methyl-5'-thioadenosine phosphorylase / adenosine deaminase: C12CBH8_15830.
Guanosine <=> Guanine. Guanosine + Orthophosphate <=> Guanine + alpha-D-Ribose 1-phosphate (R02147, EC 2.4.2.1). Catalysed by purine-nucleoside/S-methyl-5'-thioadenosine phosphorylase / adenosine deaminase: C12CBH8_15830.
Adenine => Hypoxanthine. Adenine + H2O <=> Hypoxanthine + Ammonia (R01244, EC 3.5.4.2). Catalysed by adenine deaminase: C12CBH8_19440.
Hypoxanthine => IMP. IMP + Diphosphate <=> Hypoxanthine + 5-Phospho-alpha-D-ribose 1-diphosphate (R01132, EC 2.4.2.8). Catalysed by hypoxanthine phosphoribosyltransferase: hpt (C12CBH8_15210).
dGMP => Deoxyguanosine. dGMP + H2O <=> Deoxyguanosine + Orthophosphate (R01968, EC 3.1.3.89). Catalysed by 5'-deoxynucleotidase: C12CBH8_21050.
Guanine => GMP. GMP + Diphosphate <=> Guanine + 5-Phospho-alpha-D-ribose 1-diphosphate (R01229, EC 2.4.2.8). Catalysed by hypoxanthine phosphoribosyltransferase: hpt.
dGMP <=> dGDP. ATP + dGMP <=> ADP + dGDP (R02090, EC 2.7.4.8). Catalysed by guanylate kinase: gmk.
Uracil => UMP. UMP + Diphosphate <=> Uracil + 5-Phospho-alpha-D-ribose 1-diphosphate (R00966, EC 2.4.2.9). Catalysed by uracil phosphoribosyltransferase: upp (C12CBH8_08750).
CMP <=> CDP. ATP + CMP <=> ADP + CDP (R00512, EC 2.7.4.25). Catalysed by CMP/dCMP kinase: cmk (C12CBH8_16120).
dUMP => dUDP. ATP + dUMP <=> ADP + dUDP (R02098, EC 2.7.4.9). Catalysed by dTMP kinase: tmk.
dUMP => Deoxyuridine. dUMP + H2O <=> Deoxyuridine + Orthophosphate (R02102, EC 3.1.3.89). Catalysed by 5'-deoxynucleotidase: C12CBH8_21050.
dCMP => Deoxycytidine. dCMP + H2O <=> Deoxycytidine + Orthophosphate (R01664, EC 3.1.3.89). Catalysed by 5'-deoxynucleotidase: C12CBH8_21050.
dCMP <=> dCDP. ATP + dCMP <=> ADP + dCDP (R01665, EC 2.7.4.25). Catalysed by CMP/dCMP kinase: cmk.
dTMP => Thymidine. dTMP + H2O <=> Thymidine + Orthophosphate (R01569, EC 3.1.3.89). Catalysed by 5'-deoxynucleotidase: C12CBH8_21050.
dTTP => dTMP. dTTP + H2O <=> dTMP + Diphosphate (R11323, EC 3.6.1.9, 3.6.1.-). Catalysed by nucleoside triphosphate diphosphatase: C12CBH8_08350; nucleoside triphosphate pyrophosphatase: maf (C12CBH8_00250).
Adenosine <=> Adenine. Adenosine + Orthophosphate <=> Adenine + alpha-D-Ribose 1-phosphate (R01561, EC 2.4.2.1). Catalysed by purine-nucleoside/S-methyl-5'-thioadenosine phosphorylase / adenosine deaminase: C12CBH8_15830.
Xanthine => Xanthosine 5'-phosphate. Xanthosine 5'-phosphate + Diphosphate <=> Xanthine + 5-Phospho-alpha-D-ribose 1-diphosphate (R02142, EC 2.4.2.8). Catalysed by hypoxanthine phosphoribosyltransferase: hpt.
ATP => AMP. ATP + H2O <=> AMP + Diphosphate (R00087, EC 3.6.1.9). Catalysed by nucleoside triphosphate diphosphatase: C12CBH8_08350.
GTP => GMP. GTP + H2O <=> GMP + Diphosphate (R00426, EC 3.6.1.9). Catalysed by nucleoside triphosphate diphosphatase: C12CBH8_08350.
UTP => UMP. UTP + H2O <=> UMP + Diphosphate (R00662, EC 3.6.1.9, 3.6.1.-). Catalysed by nucleoside triphosphate diphosphatase: C12CBH8_08350; nucleoside triphosphate pyrophosphatase: maf.
CTP => CMP. CTP + H2O <=> CMP + Diphosphate (R00515, EC 3.6.1.9, 3.6.1.-). Catalysed by nucleoside triphosphate diphosphatase: C12CBH8_08350; nucleoside triphosphate pyrophosphatase: maf.
XTP => Xanthosine 5'-phosphate. XTP + H2O <=> Xanthosine 5'-phosphate + Diphosphate (R02720, EC 3.6.1.66). Catalysed by XTP/dITP diphosphohydrolase: yggV (C12CBH8_08890).
dIDP <=> dITP. ATP + dIDP <=> ADP + dITP (R03530, EC 2.7.4.6). Catalysed by nucleoside-diphosphate kinase: C12CBH8_12060.
dITP => 2'-Deoxyinosine 5'-phosphate. dITP + H2O <=> 2'-Deoxyinosine 5'-phosphate + Diphosphate (R03531, EC 3.6.1.66). Catalysed by XTP/dITP diphosphohydrolase: yggV.
2'-Deoxyinosine 5'-phosphate => Deoxyinosine. 2'-Deoxyinosine 5'-phosphate + H2O <=> Deoxyinosine + Orthophosphate (R12958, EC 3.1.3.89). Catalysed by 5'-deoxynucleotidase: C12CBH8_21050.
IDP <=> ITP. ATP + IDP <=> ADP + ITP (R00722, EC 2.7.4.6). Catalysed by nucleoside-diphosphate kinase: C12CBH8_12060.
dAMP => Deoxyadenosine. dAMP + H2O <=> Deoxyadenosine + Orthophosphate (R02088, EC 3.1.3.89). Catalysed by 5'-deoxynucleotidase: C12CBH8_21050.

This pathway is Nucleotide metabolism - Solibaculum mannosilyticum.
KEGG pathway sman01232
Class: Pathway map

## Modules complete in this genome
Adenine ribonucleotide biosynthesis, IMP => ADP,ATP (M00049)
Guanine ribonucleotide biosynthesis, IMP => GDP,GTP (M00050)
Pyrimidine ribonucleotide biosynthesis, UMP => UDP/UTP,CDP/CTP (M00052)
